41202.12 (emmamglass/ProbioticsAndWomensHealth): Thiamine metabolism
Organism: Ewingella americana
10 reactions and 11 genes.
The model file names no subsystems; reactions are grouped by the subsystem or pathway that their identifiers have in BiGG, VMH, KEGG or MetaCyc, so a group may be only a fragment of its pathway.
The model names genes by KEGG entries, such as eame:GXP68_15375. These are probably homologs, not this organism's own genes.

- Toxopyrimidine + ATP <-> ADP + H+ + 4-Amino-5-phosphomethyl-2-methylpyrimidine in the cytosol. Hydroxymethylpyrimidine Kinase (Phosphorylating) (EC 2.7.1.49), encoded by eame:GXP68_15375.
- 4-Amino-5-phosphomethyl-2-methylpyrimidine + ATP <-> 4-Amino-2-methyl-5-diphosphomethylpyrimidine + ADP in the cytosol. Hydroxymethylpyrimidine Phosphokinase (EC 2.7.4.7), encoded by eame:GXP68_15375.
- 4-Methyl-5--2-phosphoethyl-thiazole + H+ + 4-Amino-2-methyl-5-diphosphomethylpyrimidine <-> PPi + Thiamine phosphate in the cytosol. Tmp-Ppase (EC 2.5.1.3), encoded by eame:GXP68_19755.
- Thiamine phosphate + H2O -> Thiamin + Phosphate + H+ in the cytosol. Rxnqt-4191.D (EC 3.1.3.-, 3.1.3.100, 3.1.3.2), encoded by eame:GXP68_19520 or llm:llmg_1854 or eame:GXP68_12545 or psuu:Psuf_007680.
- H2O + TPP <-> Phosphate + H+ + Thiamine phosphate in the cytosol. Thiamin Diphosphate Phosphohydrolase (EC 3.6.1.15), encoded by eame:GXP68_19520 or psuu:Psuf_007680.
- ATP + Thiamine phosphate -> ADP + TPP in the cytosol. ATP:thiamin-phosphate phosphotransferase (EC 2.7.4.16), encoded by eame:GXP68_04465.
- ADP + Thiamine phosphate -> ATP + Thiamin in the cytosol. ATP:thiamine phosphotransferase (EC 2.7.1.89), encoded by eame:GXP68_07710.
- 4-Methyl-5--2-hydroxyethyl-thiazole + Toxopyrimidine -> H2O + Thiamin in the cytosol. Thiamin Hydrolase (EC 3.5.99.2), encoded by eame:GXP68_10185.
- ATP + 4-Methyl-5--2-hydroxyethyl-thiazole <-> ADP + H+ + 4-Methyl-5--2-phosphoethyl-thiazole in the cytosol. Hydroxyethylthiazole Kinase (EC 2.7.1.50), encoded by eame:GXP68_15380.
- Pyruvate + H+ + Glyceraldehyde3-phosphate -> CO2 + 1-deoxy-D-xylulose5-phosphate in the cytosol. 1-Deoxy-D-Xylulose-5-Phosphate Synthase (EC 2.2.1.7), encoded by eame:GXP68_04480.

Genes: eame:GXP68_15375, eame:GXP68_19520, llm:llmg_1854, eame:GXP68_12545, psuu:Psuf_007680, eame:GXP68_10185, eame:GXP68_19755, eame:GXP68_04465, eame:GXP68_15380, eame:GXP68_07710, eame:GXP68_04480